One subsystem of AGORA2 Salmonella enterica subsp enterica serovar Montevideo str CT 02035320, a genome-scale metabolic model of Salmonella enterica subsp enterica serovar Montevideo str CT 02035320, version 2.01: 33 reactions and 29 genes.

reaction | equation | compartment | EC | gene rule | PMID
5-deoxyadenosine nuclosidase | 5-Deoxyadenosine + H2O => 5-deoxyribose + Adenine | cytosol | - | - | -
acetylornithine transaminase | N(2)-acetyl-L-ornithine + 2-Oxoglutarate <=> 2-acetamido-5-oxopentanoate + L-glutamate | cytosol | 2.6.1.11 | 984242.3.2345_7.peg | -
glutamate 5-kinase | ATP + L-glutamate => ADP + L-Glutamate 5-phosphate | cytosol | 2.7.2.11 | 984242.3.596.peg | -
Glutamate-5-semialdehyde dehydrogenase, reversible | L-Glutamate 5-phosphate + H+ + NADPH <=> L-Glutamate 5-semialdehyde + NADP+ + phosphate | cytosol | 1.2.1.41 | 984242.3.597.peg | -
ornithine transacetylase | N(2)-acetyl-L-ornithine + L-glutamate <=> N-acetyl-L-glutamate(2-) + Ornithine | cytosol | 2.3.1.35 | 984242.3.2344_17.peg | -
acetylglutamate kinase | N-acetyl-L-glutamate(2-) + ATP => N-acetyl-L-gamma-glutamyl phosphate(3-) + ADP | cytosol | 2.7.2.8 | QX46_RS11435 | -
Adenosylmethionine Decarboxylase | S-Adenosyl-L-methionine + H+ => S-Adenosylmethioninamine + CO2 | cytosol | 4.1.1.50 | QX46_RS20245 | -
allophanate hydrolase | Allophanate + H2O + 3 H+ => 2 CO2 + 2 Ammonium | cytosol | 3.5.1.54 | QX46_RS04685 and QX46_RS04680 | -
amidase | 4-Guanidinobutanamide + H2O => 4-Guanidinobutanoate + Ammonium | cytosol | 3.5.1.4 | QX46_RS02850 | -
amidase | H2O + 2-Phenylacetamide => Ammonium + phenylacetate | cytosol | 3.5.1.4 | QX46_RS02850 | -
amidase | Acetamide + H2O => Acetate + Ammonium | cytosol | 3.5.1.4 | QX46_RS02850 | -
amidase | Acrylamide + H2O => acrylate + Ammonium | cytosol | 3.5.1.4 | QX46_RS02850 | -
Arginine deiminase | L-arginine + H2O => L-citrulline + Ammonium | cytosol | 3.5.3.6 | QX46_RS17240 | -
arginine decarboxylase | L-arginine + H+ => agmatinium(2+) + CO2 | cytosol | 4.1.1.19 | QX46_RS18140 or QX46_RS06255 | -
agmatinase | agmatinium(2+) + H2O => Putrescine + Urea | cytosol | 3.5.3.11 | QX46_RS06260 | -
Putrescine Transaminase | 2-Oxoglutarate + Putrescine => 4-Aminobutanal + L-glutamate | cytosol | 2.6.1.29 | QX46_RS05560 | -
Arginine succinyltransferase | L-arginine + Succinyl-CoA => CoA + H+ + N2-Succinyl-L-arginine | cytosol | 2.3.1.109 | QX46_RS09035 | -
Succinylarginine dihydrolase | 2 H2O + 2 H+ + N2-Succinyl-L-arginine => CO2 + 2 Ammonium + N2-Succinyl-L-ornithine | cytosol | 2.6.1.69 | QX46_RS09025 | -
Succinylornithine transaminase | 2-Oxoglutarate + N2-Succinyl-L-ornithine => L-glutamate + N2-Succinyl-L-glutamate 5-semialdehyde | cytosol | 2.6.1.81 | QX46_RS09040 | -
Succinylglutamic semialdehyde dehydrogenase | H2O + NAD+ + N2-Succinyl-L-glutamate 5-semialdehyde => 2 H+ + NADH + N2-Succinyl-L-glutamate | cytosol | 1.2.1.71 | QX46_RS09030 | -
Succinylglutamate desuccinylase | H2O + N2-Succinyl-L-glutamate => L-glutamate + Succinate | cytosol | 3.5.1.96 | QX46_RS09020 | -
Carbamate kinase | ATP + CO2 + Ammonium <=> ADP + Carbamoyl phosphate + 2 H+ | cytosol | 2.7.2.2 | QX46_RS17245 | -
L-Erythro-4-Hydroxyglutamate:2-Oxoglutarate Aminotransferase | 2-Oxoglutarate + erythro-4-hydroxy-L-glutamate(1-) => 4-hydroxy-2-oxoglutarate(2-) + L-glutamate | cytosol | 2.6.1.1 | QX46_RS13940 | -
2-dehydro-3-deoxy-phosphogluconate aldolase | 4-hydroxy-2-oxoglutarate(2-) <=> glyoxylate + Pyruvate | cytosol | 4.1.2.14 | (QX46_RS17350 or QX46_RS01010 or QX46_RS12530) and QX46_RS01010 | -
methylthioadenosine nucleosidase | 5-Methylthioadenosine + H2O => 5-Methylthio-D-ribose + Adenine | cytosol | 3.2.2.16 | QX46_RS20455 and QX46_RS20455 | -
L-ProlineNADP+ 5-oxidoreductase | NADP+ + L-proline <=> 1-Pyrroline-5-carboxylate + 2 H+ + NADPH | cytosol | 1.5.1.2 | QX46_RS03190 | -
L-ProlineNAD+ 5-Oxidoreductase | NAD+ + L-proline => 1-Pyrroline-5-carboxylate + 2 H+ + NADH | cytosol | 1.5.1.2, 1.5.99.8 | QX46_RS03190 | -
Proline Dehydrogenase | FAD + L-proline => 1-Pyrroline-5-carboxylate + FADH2 + H+ | cytosol | 1.5.-.-, 1.5.99.8 | QX46_RS14295 | -
Proline dehydrogenase (trans-4-Hydroxy-L-proline) | trans-4-hydroxy-L-proline + FAD <=> L-1-Pyrroline-3-hydroxy-5-carboxylate + FADH2 + H+ | cytosol | 1.5.99.8 | QX46_RS14295 | -
Glutathionylspermidine amidase | Glutathionylspermidine + H2O => Reduced glutathione + Spermidine | cytosol | 3.5.1.78 | QX46_RS05970 | -
Glutathionylspermidine synthetase | ATP + Reduced glutathione + Spermidine => ADP + Glutathionylspermidine + H+ + phosphate | cytosol | 6.3.1.8 | QX46_RS05970 | -
Spermidine acetyltransferase | Acetyl-CoA + Spermidine => N(1)-acetylspermidinium(2+) + CoA + H+ | cytosol | 2.3.1.57 | QX46_RS07780 | -
Spermidine acetyltransferase (N8) | Acetyl-CoA + Spermidine => CoA + H+ + N(8)-acetylspermidinium(2+) | cytosol | 2.3.1.57, 2.6.1.29 | QX46_RS07780 | -

Subsystem: Arginine and proline metabolism